One subsystem of AGORA2 Staphylococcus aureus subsp aureus JH9, a genome-scale metabolic model of Staphylococcus aureus subsp aureus JH9, version 2.01: 7 reactions and 8 genes.

- 1-Pyrroline-5-carboxylate + 2 H2O + NAD+ -> L-glutamate + H+ + NADH in the cytosol. 1-pyrroline-5-carboxylate dehydrogenase (EC 1.5.1.12), encoded by SAURJH9_RS14030. MetaNetX MNXR69619.
- ATP + L-glutamate + Ammonium -> ADP + L-glutamine + H+ + phosphate in the cytosol. Glutamine Synthetase (EC 6.3.1.2), encoded by 359786.13.1450_18.peg. Rhea 16172; KEGG R00253; MetaNetX MNXR100024.
- 2 L-glutamate + NADP+ <-> 2-Oxoglutarate + L-glutamine + H+ + NADPH in the cytosol. L-Glutamate:NADP+ oxidoreductase (transaminating) (EC 1.4.1.13), encoded by SAURJH9_RS02580 and SAURJH9_RS02575. MetaNetX MNXR31609.
- 2-Oxoglutarate + D-alanine <-> D-Glutamate + Pyruvate in the cytosol. D-alanine transaminase (EC 2.6.1.21), encoded by SAURJH9_RS09630. MetaNetX MNXR629.
- D-Glutamate <-> L-glutamate in the cytosol. glutamate racemase (EC 5.1.1.3), encoded by 359786.13.1283.peg. MetaNetX MNXR31606.
- 2-Oxoglutarate + L-glutamine + H+ + NADH -> 2 L-glutamate + NAD+ in the cytosol. glutamate synthase (NADH2) (EC 1.4.1.13), encoded by 359786.13.545_1.peg or 359786.13.546_2.peg. MetaNetX MNXR31608.
- L-Glutamate 5-semialdehyde + H2O + NAD+ -> L-glutamate + 2 H+ + NADH in the cytosol. 1-pyrroline-5-carboxylate dehydrogenase (EC 1.5.1.12), encoded by SAURJH9_RS14030. MetaNetX MNXR32297.

Subsystem: Glutamate metabolism